One subsystem of output_orthofinder_from_CFT073 (PaulineGHG/aucomana), a genome-scale metabolic model of an organism or community that the file does not name: 3 reactions and 4 genes.

1. Glucose-6-phosphate 1-dehydrogenase
   D-glucopyranose 6-phosphate + NADP+ => 6-phospho D-glucono-1,5-lactone + NADPH + H+  (cytosol)
   Genes: UTI89_C2055

2. Glucose-6-phosphate isomerase
   D-glucopyranose 6-phosphate <=> β-D-fructofuranose 6-phosphate  (cytosol)
   Genes: UTI89_C4593

3. Probable hexulose-6-phosphate synthase
   hexulose 6-phosphate <=> D-ribulose 5-phosphate + formaldehyde  (cytosol)
   Genes: (UTI89_C4796) or (UTI89_C4125)

Genes: UTI89_C2055, UTI89_C4593, UTI89_C4796, UTI89_C4125

Subsystem: formaldehyde oxidation I